One subsystem of metacyc_16_0_correct_with_REVERSE (sthiele/pyasp), a genome-scale metabolic model of an organism or community that the file does not name: 3 reactions.
The model file names no subsystems; reactions are grouped by the subsystem or pathway that their identifiers have in BiGG, VMH, KEGG or MetaCyc, so a group may be only a fragment of its pathway.

1. S-Adenosyl-L-methionine:glycine methyltransferase
   S-adenosyl-L-methionine: C15H23N6O5S + glycine: C2H5NO2 → H+: H + S-adenosyl-L-homocysteine: C14H20N6O5S + sarcosine: C3H7NO2  (CCO-CYTOSOL)

2. S-adenosyl-L-methionine:sarcosine N-methyltransferase
   S-adenosyl-L-methionine: C15H23N6O5S + sarcosine: C3H7NO2 → H+: H + S-adenosyl-L-homocysteine: C14H20N6O5S + dimethylglycine: C4H9NO2  (CCO-CYTOSOL)

3. S-adenosyl-L-methionine:N,N-dimethylglycine N-methyltransferase
   S-adenosyl-L-methionine: C15H23N6O5S + dimethylglycine: C4H9NO2 → H+: H + S-adenosyl-L-homocysteine: C14H20N6O5S + glycine betaine: C5H11NO2  (CCO-CYTOSOL)

Subsystem: glycine betaine biosynthesis IV (from glycine)